Pathway: Pinene, camphor and geraniol degradation - Leisingera sp. M523
KEGG pathway leim00907
Organism: Leisingera sp. M523 (Prokaryotes > Bacteria > Alphaproteobacteria > Leisingera)
The steps and any description are KEGG's general ones. This genome's genes are matched to them by orthology.
Class: Metabolism > Metabolism of terpenoids and polyketides

[Reactions]
* 3-Hydroxy-3-(4-methylpent-3-en-1-yl)glutaryl-CoA => 7-Methyl-3-oxo-6-octenoyl-CoA. 3-Hydroxy-3-(4-methylpent-3-en-1-yl)glutaryl-CoA <=> 7-Methyl-3-oxo-6-octenoyl-CoA + Acetate (R08090, EC 4.1.3.4). Catalysed by hydroxymethylglutaryl-CoA lyase: K3557_11440.
* 7-Methyl-3-oxo-6-octenoyl-CoA => 5-Methylhex-4-enoyl-CoA. 7-Methyl-3-oxo-6-octenoyl-CoA + CoA <=> 5-Methylhex-4-enoyl-CoA + Acetyl-CoA (R08091, EC 2.3.1.16). Catalysed by acetyl-CoA acyltransferase: K3557_00410.
* (2E)-5-Methylhexa-2,4-dienoyl-CoA => 3-Hydroxy-5-methylhex-4-enoyl-CoA. (2E)-5-Methylhexa-2,4-dienoyl-CoA + H2O <=> 3-Hydroxy-5-methylhex-4-enoyl-CoA (R08093, EC 4.2.1.17). Catalysed by 3-hydroxyacyl-CoA dehydrogenase / enoyl-CoA hydratase / 3-hydroxybutyryl-CoA epimerase: K3557_10015.
* 3-Hydroxy-5-methylhex-4-enoyl-CoA => 5-Methyl-3-oxo-4-hexenoyl-CoA. 3-Hydroxy-5-methylhex-4-enoyl-CoA + NAD+ <=> 5-Methyl-3-oxo-4-hexenoyl-CoA + NADH + H+ (R08094, EC 1.1.1.35). Catalysed by 3-hydroxyacyl-CoA dehydrogenase / enoyl-CoA hydratase / 3-hydroxybutyryl-CoA epimerase: K3557_10015.
* 5-Methyl-3-oxo-4-hexenoyl-CoA => 3-Methylcrotonyl-CoA. 5-Methyl-3-oxo-4-hexenoyl-CoA + CoA <=> 3-Methylcrotonyl-CoA + Acetyl-CoA (R08095, EC 2.3.1.16). Catalysed by acetyl-CoA acyltransferase: K3557_00410.
* cis-2-Methyl-5-isopropylhexa-2,5-dienoyl-CoA => 3-Hydroxy-2,6-dimethyl-5-methylene-heptanoyl-CoA. cis-2-Methyl-5-isopropylhexa-2,5-dienoyl-CoA + H2O <=> 3-Hydroxy-2,6-dimethyl-5-methylene-heptanoyl-CoA (R06411, EC 4.2.1.17). Catalysed by 3-hydroxyacyl-CoA dehydrogenase / enoyl-CoA hydratase / 3-hydroxybutyryl-CoA epimerase: K3557_10015.
* trans-2-Methyl-5-isopropylhexa-2,5-dienoyl-CoA => 3-Hydroxy-2,6-dimethyl-5-methylene-heptanoyl-CoA. trans-2-Methyl-5-isopropylhexa-2,5-dienoyl-CoA + H2O <=> 3-Hydroxy-2,6-dimethyl-5-methylene-heptanoyl-CoA (R06412, EC 4.2.1.17). Catalysed by 3-hydroxyacyl-CoA dehydrogenase / enoyl-CoA hydratase / 3-hydroxybutyryl-CoA epimerase: K3557_10015.
